L-phenylalanine biosynthesis III (cytosolic, plants) in Nostoc punctiforme
Subsystem of Nostoc-punctiforme (paromita98/RECONSTRUCTION-OF-GENOME-SCALE-METABOLIC-MODEL), a genome-scale metabolic model of Nostoc punctiforme. It holds 6 reactions and 3 genes.

- H+ + Pretyrosine -> H2O + CO2 + L-Phenylalanine in the cytosol. L-arogenate hydro-lyase (decarboxylating; L-phenylalanine-forming) (EC 4.2.1.51), no gene assigned.
- 2-Oxoglutarate + L-Phenylalanine <-> L-Glutamate + Phenylpyruvate in the cytosol. L-Phenylalanine:2-oxoglutarate aminotransferase (EC 2.6.1.1, 2.6.1.57, 2.6.1.27), encoded by NC_010628_1_241149_239992 or NC_010628_1_4978524_4977415.
- 2-Oxoglutarate + L-Tyrosine <-> L-Glutamate + p-hydroxyphenylpyruvate in the cytosol. L-Tyrosine:2-oxoglutarate aminotransferase (EC 2.6.1.1), encoded by NC_010628_1_241149_239992 or NC_010628_1_4978524_4977415.
- L-Glutamate + 4-methylthio 2-oxobutyrate <-> 2-Oxoglutarate + L-Methionine in the cytosol. 2-keto-4-methylthiobutyrate transamination (EC 2.6.1.57), encoded by NC_010628_1_4978524_4977415 or NC_010628_1_6305972_6304809.
- Oxaloacetate + Pretyrosine <-> L-Aspartate + Prephenate in the cytosol. L-arogenate:2-oxoglutarate aminotransferase (EC 2.6.1.78), encoded by NC_010628_1_241149_239992 or NC_010628_1_4978524_4977415.
- H+ + Prephenate -> H2O + CO2 + Phenylpyruvate in the cytosol. prephenate hydro-lyase (decarboxylating; phenylpyruvate-forming) (EC 4.2.1.51), no gene assigned.

Genes: NC_010628_1_241149_239992, NC_010628_1_4978524_4977415, NC_010628_1_6305972_6304809